Cardiolipin Biosynthesis CL(i-13:0/i-19:0/i-19:0/i-19:0) (SMP0059425, PW060364)

Organism: Homo sapiens
Category: Disease

Description
Cardiolipin (CL) is an important component of the inner mitochondrial membrane where it constitutes about 20% of the total lipid composition. It is essential for the optimal function of numerous enzymes that are involved in mitochondrial energy metabolism. (Wikipedia) Cardiolipin biosynthesis occurs mainly in the mitochondria, but there also exists an alternative synthesis route for CDP-diacylglycerol that takes place in the endoplasmic reticulum. This second route may supplement this pathway. All membrane-localized enzymes are coloured dark green in the image. First, dihydroxyacetone phosphate (or glycerone phosphate) from glycolysis is used by the cytosolic enzyme glycerol-3-phosphate dehydrogenase [NAD(+)] to synthesize sn-glycerol 3-phosphate. Second, the mitochondrial outer membrane enzyme glycerol-3-phosphate acyltransferase esterifies an acyl-group to the sn-1 position of sn-glycerol 3-phosphate to form 1-acyl-sn-glycerol 3-phosphate (lysophosphatidic acid or LPA). Third, the enzyme 1-acyl-sn-glycerol-3-phosphate acyltransferase converts LPA into phosphatidic acid (PA or 1,2-diacyl-sn-glycerol 3-phosphate) by esterifying an acyl-group to the sn-2 position of the glycerol backbone. PA is then transferred to the inner mitochondrial membrane to continue cardiolipin synthesis. Fourth, magnesium-dependent phosphatidate cytidylyltransferase catalyzes the conversion of PA into CDP-diacylglycerol. Fifth, CDP-diacylglycerol--glycerol-3-phosphate 3-phosphatidyltransferase synthesizes phosphatidylglycerophosphate (PGP). Sixth, phosphatidylglycerophosphatase and protein-tyrosine phosphatase dephosphorylates PGP to form phosphatidylglycerol (PG). Last, cardiolipin synthase catalyzes the synthesis of cardiolipin by transferring a phosphatidyl group from a second CDP-diacylglycerol to PG. It requires a divalent metal cation cofactor. Newly synthesized cardiolipins undergo remodeling, a process carried out by the enzyme tafazzin. A mutated tafazzin gene disrupts this post-synthetic remodeling and causes Barth syndrome (BTHS), an X-linked human disease (PMID: 16973164). BTHS patients seem to lack acyl specificity and consequently, many potential cardiolipin species can exist (PMID: 16226238).

Reactions
1. NADH + Dihydroxyacetone phosphate + Hydrogen Ion => NAD + Glycerol 3-phosphate; catalyst: Glycerol-3-phosphate dehydrogenase [NAD(+)], cytoplasmic (GPD1)
2. Isotridecanoyl-CoA + Glycerol 3-phosphate => Coenzyme A + LPA(i-13:0/0:0); catalyst: Glycerol-3-phosphate acyltransferase 1, mitochondrial (GPAM)
3. LPA(i-13:0/0:0) + Isononadecanoyl-CoA => Coenzyme A + PA(i-13:0/i-19:0); catalyst: 1-acyl-sn-glycerol-3-phosphate acyltransferase epsilon (AGPAT5)
4. Cytidine triphosphate + PA(i-13:0/i-19:0) => CDP-DG(i-13:0/i-19:0) + Pyrophosphate; catalyst: Phosphatidate cytidylyltransferase 2 (CDS2); EC 2.7.7.41
5. CDP-DG(i-13:0/i-19:0) + Glycerol 3-phosphate => PGP(i-13:0/i-19:0) + Cytidine monophosphate; catalyst: CDP-diacylglycerol--glycerol-3-phosphate 3-phosphatidyltransferase, mitochondrial (PGS1); EC 2.7.8.5
6. PGP(i-13:0/i-19:0) + Water => PG(i-13:0/i-19:0) + Phosphate; catalyst: Phosphatidylglycerophosphatase and protein-tyrosine phosphatase 1 (PTPMT1)
7. PG(i-13:0/i-19:0) + CDP-DG(i-19:0/i-19:0) => Cytidine monophosphate + CL(i-13:0/i-19:0/i-19:0/i-19:0); catalyst: Cardiolipin synthase (CRLS1)

Linked pathways
Glycolysis via Dihydroxyacetone phosphate

Proteins
Phosphatidate cytidylyltransferase 2 (CDS2, O95674); Cardiolipin synthase (CRLS1, Q9UJA2); CDP-diacylglycerol--glycerol-3-phosphate 3-phosphatidyltransferase, mitochondrial (PGS1, Q32NB8); Glycerol-3-phosphate acyltransferase 1, mitochondrial (GPAM, Q9HCL2); Glycerol-3-phosphate dehydrogenase [NAD(+)], cytoplasmic (GPD1, P21695); Phosphatidylglycerophosphatase and protein-tyrosine phosphatase 1 (PTPMT1, Q8WUK0); 1-acyl-sn-glycerol-3-phosphate acyltransferase epsilon (AGPAT5, Q9NUQ2)

Metabolites
CDP-DG(i-13:0/i-19:0); CDP-DG(i-19:0/i-19:0); CL(i-13:0/i-19:0/i-19:0/i-19:0); Coenzyme A; Cytidine monophosphate; Cytidine triphosphate; Dihydroxyacetone phosphate; Glycerol 3-phosphate; Hydrogen Ion; Isononadecanoyl-CoA; Isotridecanoyl-CoA; LPA(i-13:0/0:0); NAD; NADH; PA(i-13:0/i-19:0); PG(i-13:0/i-19:0); PGP(i-13:0/i-19:0); Phosphate; Pyrophosphate; Water

References
PMID 16678169, PMID 21173190, PMID 22409430, PMID 18238778, PMID 16460752, PMID 24549054, PMID 7772607, PMID 14702039, PMID 17974005